Group IIF secretory phospholipase A2 (gene PLA2G2F, UniProt Q9BZM2, HMDBP00059, locus 1p35); also called GIIF sPLA2, Phosphatidylcholine 2-acylhydrolase 2F, sPLA2-IIF (part 6 of 11)

Organism: Homo sapiens

Associated metabolites:
PC(20:3(5Z,8Z,11Z)/22:5(4Z,7Z,10Z,13Z,19Z)-O(16,17)); PC(20:3(5Z,8Z,11Z)/22:6(4Z,7Z,10Z,12E,16Z,19Z)-OH(14)); PC(20:3(5Z,8Z,11Z)/22:6(4Z,7Z,10Z,13E,15E,19Z)-OH(17)); PC(20:3(5Z,8Z,11Z)/22:6(4Z,7Z,11E,13Z,15E,19Z)-2OH(10S,17)); PC(20:3(5Z,8Z,11Z)/22:6(4Z,8Z,10Z,13Z,16Z,19Z)-OH(7)); PC(20:3(5Z,8Z,11Z)/22:6(5Z,7Z,10Z,13Z,16Z,19Z)-OH(4)); PC(20:3(5Z,8Z,11Z)/22:6(5Z,8E,10Z,13Z,15E,19Z)-2OH(7S, 17S)); PC(20:3(5Z,8Z,11Z)/5-iso PGF2VI); PC(20:3(5Z,8Z,11Z)/6 keto-PGF1alpha); PC(20:3(5Z,8Z,11Z)/LTE4); PC(20:3(5Z,8Z,11Z)/PGD1); PC(20:3(5Z,8Z,11Z)/PGD2); PC(20:3(5Z,8Z,11Z)/PGE1); PC(20:3(5Z,8Z,11Z)/PGE2); PC(20:3(5Z,8Z,11Z)/PGF1alpha); PC(20:3(5Z,8Z,11Z)/PGF2alpha); PC(20:3(5Z,8Z,11Z)/PGJ2); PC(20:3(5Z,8Z,11Z)/TXB2); PC(20:3(5Z,8Z,14Z)-O(11S,12R)/14:0); PC(20:3(5Z,8Z,14Z)-O(11S,12R)/14:1(9Z)); PC(20:3(5Z,8Z,14Z)-O(11S,12R)/15:0); PC(20:3(5Z,8Z,14Z)-O(11S,12R)/16:0); PC(20:3(5Z,8Z,14Z)-O(11S,12R)/16:1(9Z)); PC(20:3(5Z,8Z,14Z)-O(11S,12R)/17:0); PC(20:3(5Z,8Z,14Z)-O(11S,12R)/18:0); PC(20:3(5Z,8Z,14Z)-O(11S,12R)/18:1(11Z)); PC(20:3(5Z,8Z,14Z)-O(11S,12R)/18:1(9Z)); PC(20:3(5Z,8Z,14Z)-O(11S,12R)/18:2(9Z,12Z)); PC(20:3(5Z,8Z,14Z)-O(11S,12R)/18:3(6Z,9Z,12Z)); PC(20:3(5Z,8Z,14Z)-O(11S,12R)/18:3(9Z,12Z,15Z)); PC(20:3(5Z,8Z,14Z)-O(11S,12R)/18:4(6Z,9Z,12Z,15Z)); PC(20:3(5Z,8Z,14Z)-O(11S,12R)/20:0); PC(20:3(5Z,8Z,14Z)-O(11S,12R)/20:1(11Z)); PC(20:3(5Z,8Z,14Z)-O(11S,12R)/20:2(11Z,14Z)); PC(20:3(5Z,8Z,14Z)-O(11S,12R)/20:3(5Z,8Z,11Z)); PC(20:3(5Z,8Z,14Z)-O(11S,12R)/20:3(8Z,11Z,14Z)); PC(20:3(5Z,8Z,14Z)-O(11S,12R)/20:4(5Z,8Z,11Z,14Z)); PC(20:3(5Z,8Z,14Z)-O(11S,12R)/20:4(8Z,11Z,14Z,17Z)); PC(20:3(5Z,8Z,14Z)-O(11S,12R)/20:5(5Z,8Z,11Z,14Z,17Z)); PC(20:3(5Z,8Z,14Z)-O(11S,12R)/22:0); PC(20:3(5Z,8Z,14Z)-O(11S,12R)/22:1(13Z)); PC(20:3(5Z,8Z,14Z)-O(11S,12R)/22:2(13Z,16Z)); PC(20:3(5Z,8Z,14Z)-O(11S,12R)/22:3(10Z,13Z,16Z)); PC(20:3(5Z,8Z,14Z)-O(11S,12R)/22:4(7Z,10Z,13Z,16Z)); PC(20:3(5Z,8Z,14Z)-O(11S,12R)/22:5(4Z,7Z,10Z,13Z,16Z)); PC(20:3(5Z,8Z,14Z)-O(11S,12R)/22:5(7Z,10Z,13Z,16Z,19Z)); PC(20:3(5Z,8Z,14Z)-O(11S,12R)/22:6(4Z,7Z,10Z,13Z,16Z,19Z)); PC(20:3(5Z,8Z,14Z)-O(11S,12R)/24:0); PC(20:3(5Z,8Z,14Z)-O(11S,12R)/24:1(15Z)); PC(20:3(5Z,8Z,14Z)-O(11S,12R)/2:0); PC(20:3(5Z,8Z,14Z)-O(11S,12R)/DiMe(11,3)); PC(20:3(5Z,8Z,14Z)-O(11S,12R)/DiMe(11,5)); PC(20:3(5Z,8Z,14Z)-O(11S,12R)/DiMe(13,5)); PC(20:3(5Z,8Z,14Z)-O(11S,12R)/DiMe(9,3)); PC(20:3(5Z,8Z,14Z)-O(11S,12R)/DiMe(9,5)); PC(20:3(5Z,8Z,14Z)-O(11S,12R)/P-16:0); PC(20:3(5Z,8Z,14Z)-O(11S,12R)/P-18:0); PC(20:3(5Z,8Z,14Z)-O(11S,12R)/P-18:1(11Z)); PC(20:3(5Z,8Z,14Z)-O(11S,12R)/P-18:1(9Z)); PC(20:3(6,8,11)-OH(5)/14:0); PC(20:3(6,8,11)-OH(5)/14:1(9Z)); PC(20:3(6,8,11)-OH(5)/15:0); PC(20:3(6,8,11)-OH(5)/16:0); PC(20:3(6,8,11)-OH(5)/16:1(9Z)); PC(20:3(6,8,11)-OH(5)/17:0); PC(20:3(6,8,11)-OH(5)/18:0); PC(20:3(6,8,11)-OH(5)/18:1(11Z)); PC(20:3(6,8,11)-OH(5)/18:1(9Z)); PC(20:3(6,8,11)-OH(5)/18:2(9Z,12Z)); PC(20:3(6,8,11)-OH(5)/18:3(6Z,9Z,12Z)); PC(20:3(6,8,11)-OH(5)/18:3(9Z,12Z,15Z)); PC(20:3(6,8,11)-OH(5)/18:4(6Z,9Z,12Z,15Z)); PC(20:3(6,8,11)-OH(5)/20:0); PC(20:3(6,8,11)-OH(5)/20:1(11Z)); PC(20:3(6,8,11)-OH(5)/20:2(11Z,14Z)); PC(20:3(6,8,11)-OH(5)/20:3(5Z,8Z,11Z)); PC(20:3(6,8,11)-OH(5)/20:3(8Z,11Z,14Z)); PC(20:3(6,8,11)-OH(5)/20:4(5Z,8Z,11Z,14Z)); PC(20:3(6,8,11)-OH(5)/20:4(8Z,11Z,14Z,17Z)); PC(20:3(6,8,11)-OH(5)/20:5(5Z,8Z,11Z,14Z,17Z)); PC(20:3(6,8,11)-OH(5)/22:0); PC(20:3(6,8,11)-OH(5)/22:1(13Z)); PC(20:3(6,8,11)-OH(5)/22:2(13Z,16Z)); PC(20:3(6,8,11)-OH(5)/22:3(10Z,13Z,16Z)); PC(20:3(6,8,11)-OH(5)/22:4(7Z,10Z,13Z,16Z)); PC(20:3(6,8,11)-OH(5)/22:5(4Z,7Z,10Z,13Z,16Z)); PC(20:3(6,8,11)-OH(5)/22:5(7Z,10Z,13Z,16Z,19Z)); PC(20:3(6,8,11)-OH(5)/22:6(4Z,7Z,10Z,13Z,16Z,19Z)); PC(20:3(6,8,11)-OH(5)/24:0); PC(20:3(6,8,11)-OH(5)/24:1(15Z)); PC(20:3(6,8,11)-OH(5)/2:0); PC(20:3(6,8,11)-OH(5)/DiMe(11,3)); PC(20:3(6,8,11)-OH(5)/DiMe(11,5)); PC(20:3(6,8,11)-OH(5)/DiMe(13,5)); PC(20:3(6,8,11)-OH(5)/DiMe(9,3)); PC(20:3(6,8,11)-OH(5)/DiMe(9,5)); PC(20:3(6,8,11)-OH(5)/P-16:0); PC(20:3(6,8,11)-OH(5)/P-18:0); PC(20:3(6,8,11)-OH(5)/P-18:1(11Z)); PC(20:3(6,8,11)-OH(5)/P-18:1(9Z)); PC(20:3(8Z,11Z,14Z)-2OH(5,6)/14:0); PC(20:3(8Z,11Z,14Z)-2OH(5,6)/14:1(9Z)); PC(20:3(8Z,11Z,14Z)-2OH(5,6)/15:0); PC(20:3(8Z,11Z,14Z)-2OH(5,6)/16:0); PC(20:3(8Z,11Z,14Z)-2OH(5,6)/16:1(9Z)); PC(20:3(8Z,11Z,14Z)-2OH(5,6)/17:0); PC(20:3(8Z,11Z,14Z)-2OH(5,6)/18:0); PC(20:3(8Z,11Z,14Z)-2OH(5,6)/18:1(11Z)); PC(20:3(8Z,11Z,14Z)-2OH(5,6)/18:1(9Z)); PC(20:3(8Z,11Z,14Z)-2OH(5,6)/18:2(9Z,12Z)); PC(20:3(8Z,11Z,14Z)-2OH(5,6)/18:3(6Z,9Z,12Z)); PC(20:3(8Z,11Z,14Z)-2OH(5,6)/18:3(9Z,12Z,15Z)); PC(20:3(8Z,11Z,14Z)-2OH(5,6)/18:4(6Z,9Z,12Z,15Z)); PC(20:3(8Z,11Z,14Z)-2OH(5,6)/20:0); PC(20:3(8Z,11Z,14Z)-2OH(5,6)/20:1(11Z)); PC(20:3(8Z,11Z,14Z)-2OH(5,6)/20:2(11Z,14Z)); PC(20:3(8Z,11Z,14Z)-2OH(5,6)/20:3(5Z,8Z,11Z)); PC(20:3(8Z,11Z,14Z)-2OH(5,6)/20:3(8Z,11Z,14Z)); PC(20:3(8Z,11Z,14Z)-2OH(5,6)/20:4(5Z,8Z,11Z,14Z)); PC(20:3(8Z,11Z,14Z)-2OH(5,6)/20:4(8Z,11Z,14Z,17Z)); PC(20:3(8Z,11Z,14Z)-2OH(5,6)/20:5(5Z,8Z,11Z,14Z,17Z)); PC(20:3(8Z,11Z,14Z)-2OH(5,6)/22:0); PC(20:3(8Z,11Z,14Z)-2OH(5,6)/22:1(13Z)); PC(20:3(8Z,11Z,14Z)-2OH(5,6)/22:2(13Z,16Z)); PC(20:3(8Z,11Z,14Z)-2OH(5,6)/22:3(10Z,13Z,16Z)); PC(20:3(8Z,11Z,14Z)-2OH(5,6)/22:4(7Z,10Z,13Z,16Z)); PC(20:3(8Z,11Z,14Z)-2OH(5,6)/22:5(4Z,7Z,10Z,13Z,16Z)); PC(20:3(8Z,11Z,14Z)-2OH(5,6)/22:5(7Z,10Z,13Z,16Z,19Z)); PC(20:3(8Z,11Z,14Z)-2OH(5,6)/22:6(4Z,7Z,10Z,13Z,16Z,19Z)); PC(20:3(8Z,11Z,14Z)-2OH(5,6)/24:0); PC(20:3(8Z,11Z,14Z)-2OH(5,6)/24:1(15Z)); PC(20:3(8Z,11Z,14Z)-2OH(5,6)/2:0); PC(20:3(8Z,11Z,14Z)-2OH(5,6)/DiMe(11,3)); PC(20:3(8Z,11Z,14Z)-2OH(5,6)/DiMe(11,5)); PC(20:3(8Z,11Z,14Z)-2OH(5,6)/DiMe(13,5)); PC(20:3(8Z,11Z,14Z)-2OH(5,6)/DiMe(9,3)); PC(20:3(8Z,11Z,14Z)-2OH(5,6)/DiMe(9,5)); PC(20:3(8Z,11Z,14Z)-2OH(5,6)/P-16:0); PC(20:3(8Z,11Z,14Z)-2OH(5,6)/P-18:0); PC(20:3(8Z,11Z,14Z)-2OH(5,6)/P-18:1(11Z)); PC(20:3(8Z,11Z,14Z)-2OH(5,6)/P-18:1(9Z)); PC(20:3(8Z,11Z,14Z)-O(5,6)/14:0); PC(20:3(8Z,11Z,14Z)-O(5,6)/14:1(9Z)); PC(20:3(8Z,11Z,14Z)-O(5,6)/15:0); PC(20:3(8Z,11Z,14Z)-O(5,6)/16:0); PC(20:3(8Z,11Z,14Z)-O(5,6)/16:1(9Z)); PC(20:3(8Z,11Z,14Z)-O(5,6)/17:0); PC(20:3(8Z,11Z,14Z)-O(5,6)/18:0); PC(20:3(8Z,11Z,14Z)-O(5,6)/18:1(11Z)); PC(20:3(8Z,11Z,14Z)-O(5,6)/18:1(9Z)); PC(20:3(8Z,11Z,14Z)-O(5,6)/18:2(9Z,12Z)); PC(20:3(8Z,11Z,14Z)-O(5,6)/18:3(6Z,9Z,12Z)); PC(20:3(8Z,11Z,14Z)-O(5,6)/18:3(9Z,12Z,15Z)); PC(20:3(8Z,11Z,14Z)-O(5,6)/18:4(6Z,9Z,12Z,15Z)); PC(20:3(8Z,11Z,14Z)-O(5,6)/20:0); PC(20:3(8Z,11Z,14Z)-O(5,6)/20:1(11Z)); PC(20:3(8Z,11Z,14Z)-O(5,6)/20:2(11Z,14Z)); PC(20:3(8Z,11Z,14Z)-O(5,6)/20:3(5Z,8Z,11Z)); PC(20:3(8Z,11Z,14Z)-O(5,6)/20:3(8Z,11Z,14Z)); PC(20:3(8Z,11Z,14Z)-O(5,6)/20:4(5Z,8Z,11Z,14Z)); PC(20:3(8Z,11Z,14Z)-O(5,6)/20:4(8Z,11Z,14Z,17Z)); PC(20:3(8Z,11Z,14Z)-O(5,6)/20:5(5Z,8Z,11Z,14Z,17Z)); PC(20:3(8Z,11Z,14Z)-O(5,6)/22:0); PC(20:3(8Z,11Z,14Z)-O(5,6)/22:1(13Z)); PC(20:3(8Z,11Z,14Z)-O(5,6)/22:2(13Z,16Z)); PC(20:3(8Z,11Z,14Z)-O(5,6)/22:3(10Z,13Z,16Z)); PC(20:3(8Z,11Z,14Z)-O(5,6)/22:4(7Z,10Z,13Z,16Z)); PC(20:3(8Z,11Z,14Z)-O(5,6)/22:5(4Z,7Z,10Z,13Z,16Z)); PC(20:3(8Z,11Z,14Z)-O(5,6)/22:5(7Z,10Z,13Z,16Z,19Z)); PC(20:3(8Z,11Z,14Z)-O(5,6)/22:6(4Z,7Z,10Z,13Z,16Z,19Z)); PC(20:3(8Z,11Z,14Z)-O(5,6)/24:0); PC(20:3(8Z,11Z,14Z)-O(5,6)/24:1(15Z)); PC(20:3(8Z,11Z,14Z)-O(5,6)/2:0); PC(20:3(8Z,11Z,14Z)-O(5,6)/DiMe(11,3)); PC(20:3(8Z,11Z,14Z)-O(5,6)/DiMe(11,5)); PC(20:3(8Z,11Z,14Z)-O(5,6)/DiMe(13,5)); PC(20:3(8Z,11Z,14Z)-O(5,6)/DiMe(9,3)); PC(20:3(8Z,11Z,14Z)-O(5,6)/DiMe(9,5)); PC(20:3(8Z,11Z,14Z)-O(5,6)/P-16:0); PC(20:3(8Z,11Z,14Z)-O(5,6)/P-18:0); PC(20:3(8Z,11Z,14Z)-O(5,6)/P-18:1(11Z)); PC(20:3(8Z,11Z,14Z)-O(5,6)/P-18:1(9Z)); PC(20:3(8Z,11Z,14Z)/18:1(12Z)-2OH(9,10)); PC(20:3(8Z,11Z,14Z)/18:1(12Z)-O(9S,10R)); PC(20:3(8Z,11Z,14Z)/18:1(9Z)-O(12,13)); PC(20:3(8Z,11Z,14Z)/18:2(10E,12Z)+=O(9)); PC(20:3(8Z,11Z,14Z)/18:2(9Z,11E)+=O(13)); PC(20:3(8Z,11Z,14Z)/18:3(10,12,15)-OH(9)); PC(20:3(8Z,11Z,14Z)/18:3(9,11,15)-OH(13)); PC(20:3(8Z,11Z,14Z)/20:3(5Z,11Z,14Z)-O(8,9)); PC(20:3(8Z,11Z,14Z)/20:3(5Z,8Z,11Z)-O(14R,15S)); PC(20:3(8Z,11Z,14Z)/20:3(5Z,8Z,14Z)-O(11S,12R)); PC(20:3(8Z,11Z,14Z)/20:3(6,8,11)-OH(5)); PC(20:3(8Z,11Z,14Z)/20:3(8Z,11Z,14Z)-2OH(5,6)); PC(20:3(8Z,11Z,14Z)/20:3(8Z,11Z,14Z)-O(5,6)); PC(20:3(8Z,11Z,14Z)/20:4(5E,8Z,12Z,14Z)-OH(11R)); PC(20:3(8Z,11Z,14Z)/20:4(5Z,7E,11Z,14Z)-OH(9)); PC(20:3(8Z,11Z,14Z)/20:4(5Z,8Z,10E,14Z)-OH(12S)); PC(20:3(8Z,11Z,14Z)/20:4(5Z,8Z,11Z,13E)+=O(15)); PC(20:3(8Z,11Z,14Z)/20:4(5Z,8Z,11Z,13E)-OH(15S)); PC(20:3(8Z,11Z,14Z)/20:4(5Z,8Z,11Z,14Z)-OH(16R)); PC(20:3(8Z,11Z,14Z)/20:4(5Z,8Z,11Z,14Z)-OH(17)); PC(20:3(8Z,11Z,14Z)/20:4(5Z,8Z,11Z,14Z)-OH(18R)); PC(20:3(8Z,11Z,14Z)/20:4(5Z,8Z,11Z,14Z)-OH(19S)); PC(20:3(8Z,11Z,14Z)/20:4(5Z,8Z,11Z,14Z)-OH(20)); PC(20:3(8Z,11Z,14Z)/20:4(6E,8Z,11Z,13E)-2OH(5S,15S)); PC(20:3(8Z,11Z,14Z)/20:4(6E,8Z,11Z,14Z)+=O(5)); PC(20:3(8Z,11Z,14Z)/20:4(6E,8Z,11Z,14Z)-OH(5S)); PC(20:3(8Z,11Z,14Z)/20:4(6Z,8E,10E,14Z)-2OH(5S,12R)); PC(20:3(8Z,11Z,14Z)/20:4(7E,9E,11Z,13E)-3OH(5S,6R,15S)); PC(20:3(8Z,11Z,14Z)/20:4(8Z,11Z,14Z,17Z)-2OH(5S,6R)); PC(20:3(8Z,11Z,14Z)/20:5(5Z,8Z,10E,14Z,17Z)-OH(12)); PC(20:3(8Z,11Z,14Z)/20:5(5Z,8Z,11Z,14Z,16E)-OH(18)); PC(20:3(8Z,11Z,14Z)/20:5(5Z,8Z,11Z,14Z,16E)-OH(18R)); PC(20:3(8Z,11Z,14Z)/20:5(6E,8Z,11Z,14Z,17Z)-OH(5)); PC(20:3(8Z,11Z,14Z)/20:5(7Z,9Z,11E,13E,17Z)-3OH(5,6,15)); PC(20:3(8Z,11Z,14Z)/22:5(4Z,7Z,10Z,13Z,19Z)-O(16,17)); PC(20:3(8Z,11Z,14Z)/22:6(4Z,7Z,10Z,12E,16Z,19Z)-OH(14)); PC(20:3(8Z,11Z,14Z)/22:6(4Z,7Z,10Z,13E,15E,19Z)-OH(17)); PC(20:3(8Z,11Z,14Z)/22:6(4Z,7Z,11E,13Z,15E,19Z)-2OH(10S,17)); PC(20:3(8Z,11Z,14Z)/22:6(4Z,8Z,10Z,13Z,16Z,19Z)-OH(7)); PC(20:3(8Z,11Z,14Z)/22:6(5Z,7Z,10Z,13Z,16Z,19Z)-OH(4)); PC(20:3(8Z,11Z,14Z)/22:6(5Z,8E,10Z,13Z,15E,19Z)-2OH(7S, 17S)); PC(20:3(8Z,11Z,14Z)/5-iso PGF2VI); PC(20:3(8Z,11Z,14Z)/6 keto-PGF1alpha); PC(20:3(8Z,11Z,14Z)/LTE4); PC(20:3(8Z,11Z,14Z)/PGD1); PC(20:3(8Z,11Z,14Z)/PGD2); PC(20:3(8Z,11Z,14Z)/PGE1); PC(20:3(8Z,11Z,14Z)/PGE2); PC(20:3(8Z,11Z,14Z)/PGF1alpha); PC(20:3(8Z,11Z,14Z)/PGF2alpha); PC(20:3(8Z,11Z,14Z)/PGJ2); PC(20:3(8Z,11Z,14Z)/TXB2); PC(20:4(5E,8Z,12Z,14Z)-OH(11R)/14:0); PC(20:4(5E,8Z,12Z,14Z)-OH(11R)/14:1(9Z)); PC(20:4(5E,8Z,12Z,14Z)-OH(11R)/15:0); PC(20:4(5E,8Z,12Z,14Z)-OH(11R)/16:0); PC(20:4(5E,8Z,12Z,14Z)-OH(11R)/16:1(9Z)); PC(20:4(5E,8Z,12Z,14Z)-OH(11R)/17:0); PC(20:4(5E,8Z,12Z,14Z)-OH(11R)/18:0); PC(20:4(5E,8Z,12Z,14Z)-OH(11R)/18:1(11Z)); PC(20:4(5E,8Z,12Z,14Z)-OH(11R)/18:1(9Z)); PC(20:4(5E,8Z,12Z,14Z)-OH(11R)/18:2(9Z,12Z)); PC(20:4(5E,8Z,12Z,14Z)-OH(11R)/18:3(6Z,9Z,12Z)); PC(20:4(5E,8Z,12Z,14Z)-OH(11R)/18:3(9Z,12Z,15Z)); PC(20:4(5E,8Z,12Z,14Z)-OH(11R)/18:4(6Z,9Z,12Z,15Z)); PC(20:4(5E,8Z,12Z,14Z)-OH(11R)/20:0); PC(20:4(5E,8Z,12Z,14Z)-OH(11R)/20:1(11Z)); PC(20:4(5E,8Z,12Z,14Z)-OH(11R)/20:2(11Z,14Z)); PC(20:4(5E,8Z,12Z,14Z)-OH(11R)/20:3(5Z,8Z,11Z)); PC(20:4(5E,8Z,12Z,14Z)-OH(11R)/20:3(8Z,11Z,14Z)); PC(20:4(5E,8Z,12Z,14Z)-OH(11R)/20:4(5Z,8Z,11Z,14Z)); PC(20:4(5E,8Z,12Z,14Z)-OH(11R)/20:4(8Z,11Z,14Z,17Z)); PC(20:4(5E,8Z,12Z,14Z)-OH(11R)/20:5(5Z,8Z,11Z,14Z,17Z)); PC(20:4(5E,8Z,12Z,14Z)-OH(11R)/22:0); PC(20:4(5E,8Z,12Z,14Z)-OH(11R)/22:1(13Z)); PC(20:4(5E,8Z,12Z,14Z)-OH(11R)/22:2(13Z,16Z)); PC(20:4(5E,8Z,12Z,14Z)-OH(11R)/22:3(10Z,13Z,16Z)); PC(20:4(5E,8Z,12Z,14Z)-OH(11R)/22:4(7Z,10Z,13Z,16Z)); PC(20:4(5E,8Z,12Z,14Z)-OH(11R)/22:5(4Z,7Z,10Z,13Z,16Z)); PC(20:4(5E,8Z,12Z,14Z)-OH(11R)/22:5(7Z,10Z,13Z,16Z,19Z)); PC(20:4(5E,8Z,12Z,14Z)-OH(11R)/22:6(4Z,7Z,10Z,13Z,16Z,19Z)); PC(20:4(5E,8Z,12Z,14Z)-OH(11R)/24:0); PC(20:4(5E,8Z,12Z,14Z)-OH(11R)/24:1(15Z)); PC(20:4(5E,8Z,12Z,14Z)-OH(11R)/2:0); PC(20:4(5E,8Z,12Z,14Z)-OH(11R)/DiMe(11,3)); PC(20:4(5E,8Z,12Z,14Z)-OH(11R)/DiMe(11,5)); PC(20:4(5E,8Z,12Z,14Z)-OH(11R)/DiMe(13,5)); PC(20:4(5E,8Z,12Z,14Z)-OH(11R)/DiMe(9,3)); PC(20:4(5E,8Z,12Z,14Z)-OH(11R)/DiMe(9,5)); PC(20:4(5E,8Z,12Z,14Z)-OH(11R)/P-16:0); PC(20:4(5E,8Z,12Z,14Z)-OH(11R)/P-18:0); PC(20:4(5E,8Z,12Z,14Z)-OH(11R)/P-18:1(11Z)); PC(20:4(5E,8Z,12Z,14Z)-OH(11R)/P-18:1(9Z)); PC(20:4(5Z,7E,11Z,14Z)-OH(9)/14:0); PC(20:4(5Z,7E,11Z,14Z)-OH(9)/14:1(9Z)); PC(20:4(5Z,7E,11Z,14Z)-OH(9)/15:0); PC(20:4(5Z,7E,11Z,14Z)-OH(9)/16:0); PC(20:4(5Z,7E,11Z,14Z)-OH(9)/16:1(9Z)); PC(20:4(5Z,7E,11Z,14Z)-OH(9)/17:0); PC(20:4(5Z,7E,11Z,14Z)-OH(9)/18:0); PC(20:4(5Z,7E,11Z,14Z)-OH(9)/18:1(11Z)); PC(20:4(5Z,7E,11Z,14Z)-OH(9)/18:1(9Z)); PC(20:4(5Z,7E,11Z,14Z)-OH(9)/18:2(9Z,12Z)); PC(20:4(5Z,7E,11Z,14Z)-OH(9)/18:3(6Z,9Z,12Z)); PC(20:4(5Z,7E,11Z,14Z)-OH(9)/18:3(9Z,12Z,15Z)); PC(20:4(5Z,7E,11Z,14Z)-OH(9)/18:4(6Z,9Z,12Z,15Z)); PC(20:4(5Z,7E,11Z,14Z)-OH(9)/20:0); PC(20:4(5Z,7E,11Z,14Z)-OH(9)/20:1(11Z)); PC(20:4(5Z,7E,11Z,14Z)-OH(9)/20:2(11Z,14Z)); PC(20:4(5Z,7E,11Z,14Z)-OH(9)/20:3(5Z,8Z,11Z)); PC(20:4(5Z,7E,11Z,14Z)-OH(9)/20:3(8Z,11Z,14Z)); PC(20:4(5Z,7E,11Z,14Z)-OH(9)/20:4(5Z,8Z,11Z,14Z)); PC(20:4(5Z,7E,11Z,14Z)-OH(9)/20:4(8Z,11Z,14Z,17Z)); PC(20:4(5Z,7E,11Z,14Z)-OH(9)/20:5(5Z,8Z,11Z,14Z,17Z)); PC(20:4(5Z,7E,11Z,14Z)-OH(9)/22:0); PC(20:4(5Z,7E,11Z,14Z)-OH(9)/22:1(13Z)); PC(20:4(5Z,7E,11Z,14Z)-OH(9)/22:2(13Z,16Z)); PC(20:4(5Z,7E,11Z,14Z)-OH(9)/22:3(10Z,13Z,16Z)); PC(20:4(5Z,7E,11Z,14Z)-OH(9)/22:4(7Z,10Z,13Z,16Z)); PC(20:4(5Z,7E,11Z,14Z)-OH(9)/22:5(4Z,7Z,10Z,13Z,16Z)); PC(20:4(5Z,7E,11Z,14Z)-OH(9)/22:5(7Z,10Z,13Z,16Z,19Z)); PC(20:4(5Z,7E,11Z,14Z)-OH(9)/22:6(4Z,7Z,10Z,13Z,16Z,19Z)); PC(20:4(5Z,7E,11Z,14Z)-OH(9)/24:0); PC(20:4(5Z,7E,11Z,14Z)-OH(9)/24:1(15Z)); PC(20:4(5Z,7E,11Z,14Z)-OH(9)/2:0); PC(20:4(5Z,7E,11Z,14Z)-OH(9)/DiMe(11,3)); PC(20:4(5Z,7E,11Z,14Z)-OH(9)/DiMe(11,5)); PC(20:4(5Z,7E,11Z,14Z)-OH(9)/DiMe(13,5)); PC(20:4(5Z,7E,11Z,14Z)-OH(9)/DiMe(9,3)); PC(20:4(5Z,7E,11Z,14Z)-OH(9)/DiMe(9,5)); PC(20:4(5Z,7E,11Z,14Z)-OH(9)/P-16:0); PC(20:4(5Z,7E,11Z,14Z)-OH(9)/P-18:0); PC(20:4(5Z,7E,11Z,14Z)-OH(9)/P-18:1(11Z)); PC(20:4(5Z,7E,11Z,14Z)-OH(9)/P-18:1(9Z)); PC(20:4(5Z,8Z,10E,14Z)-OH(12S)/14:0); PC(20:4(5Z,8Z,10E,14Z)-OH(12S)/14:1(9Z)); PC(20:4(5Z,8Z,10E,14Z)-OH(12S)/15:0); PC(20:4(5Z,8Z,10E,14Z)-OH(12S)/16:0); PC(20:4(5Z,8Z,10E,14Z)-OH(12S)/16:1(9Z)); PC(20:4(5Z,8Z,10E,14Z)-OH(12S)/17:0); PC(20:4(5Z,8Z,10E,14Z)-OH(12S)/18:0); PC(20:4(5Z,8Z,10E,14Z)-OH(12S)/18:1(11Z)); PC(20:4(5Z,8Z,10E,14Z)-OH(12S)/18:1(9Z)); PC(20:4(5Z,8Z,10E,14Z)-OH(12S)/18:2(9Z,12Z)); PC(20:4(5Z,8Z,10E,14Z)-OH(12S)/18:3(6Z,9Z,12Z)); PC(20:4(5Z,8Z,10E,14Z)-OH(12S)/18:3(9Z,12Z,15Z)); PC(20:4(5Z,8Z,10E,14Z)-OH(12S)/18:4(6Z,9Z,12Z,15Z)); PC(20:4(5Z,8Z,10E,14Z)-OH(12S)/20:0); PC(20:4(5Z,8Z,10E,14Z)-OH(12S)/20:1(11Z)); PC(20:4(5Z,8Z,10E,14Z)-OH(12S)/20:2(11Z,14Z)); PC(20:4(5Z,8Z,10E,14Z)-OH(12S)/20:3(5Z,8Z,11Z)); PC(20:4(5Z,8Z,10E,14Z)-OH(12S)/20:3(8Z,11Z,14Z)); PC(20:4(5Z,8Z,10E,14Z)-OH(12S)/20:4(5Z,8Z,11Z,14Z)); PC(20:4(5Z,8Z,10E,14Z)-OH(12S)/20:4(8Z,11Z,14Z,17Z)); PC(20:4(5Z,8Z,10E,14Z)-OH(12S)/20:5(5Z,8Z,11Z,14Z,17Z)); PC(20:4(5Z,8Z,10E,14Z)-OH(12S)/22:0); PC(20:4(5Z,8Z,10E,14Z)-OH(12S)/22:1(13Z)); PC(20:4(5Z,8Z,10E,14Z)-OH(12S)/22:2(13Z,16Z)); PC(20:4(5Z,8Z,10E,14Z)-OH(12S)/22:3(10Z,13Z,16Z)); PC(20:4(5Z,8Z,10E,14Z)-OH(12S)/22:4(7Z,10Z,13Z,16Z)); PC(20:4(5Z,8Z,10E,14Z)-OH(12S)/22:5(4Z,7Z,10Z,13Z,16Z)); PC(20:4(5Z,8Z,10E,14Z)-OH(12S)/22:5(7Z,10Z,13Z,16Z,19Z)); PC(20:4(5Z,8Z,10E,14Z)-OH(12S)/22:6(4Z,7Z,10Z,13Z,16Z,19Z)); PC(20:4(5Z,8Z,10E,14Z)-OH(12S)/24:0); PC(20:4(5Z,8Z,10E,14Z)-OH(12S)/24:1(15Z)); PC(20:4(5Z,8Z,10E,14Z)-OH(12S)/2:0); PC(20:4(5Z,8Z,10E,14Z)-OH(12S)/DiMe(11,3)); PC(20:4(5Z,8Z,10E,14Z)-OH(12S)/DiMe(11,5)); PC(20:4(5Z,8Z,10E,14Z)-OH(12S)/DiMe(13,5)); PC(20:4(5Z,8Z,10E,14Z)-OH(12S)/DiMe(9,3)); PC(20:4(5Z,8Z,10E,14Z)-OH(12S)/DiMe(9,5)); PC(20:4(5Z,8Z,10E,14Z)-OH(12S)/P-16:0); PC(20:4(5Z,8Z,10E,14Z)-OH(12S)/P-18:0); PC(20:4(5Z,8Z,10E,14Z)-OH(12S)/P-18:1(11Z)); PC(20:4(5Z,8Z,10E,14Z)-OH(12S)/P-18:1(9Z)); PC(20:4(5Z,8Z,11Z,13E)+=O(15)/14:0); PC(20:4(5Z,8Z,11Z,13E)+=O(15)/14:1(9Z)); PC(20:4(5Z,8Z,11Z,13E)+=O(15)/15:0); PC(20:4(5Z,8Z,11Z,13E)+=O(15)/16:0); PC(20:4(5Z,8Z,11Z,13E)+=O(15)/16:1(9Z)); PC(20:4(5Z,8Z,11Z,13E)+=O(15)/17:0); PC(20:4(5Z,8Z,11Z,13E)+=O(15)/18:0); PC(20:4(5Z,8Z,11Z,13E)+=O(15)/18:1(11Z)); PC(20:4(5Z,8Z,11Z,13E)+=O(15)/18:1(9Z)); PC(20:4(5Z,8Z,11Z,13E)+=O(15)/18:2(9Z,12Z)); PC(20:4(5Z,8Z,11Z,13E)+=O(15)/18:3(6Z,9Z,12Z)); PC(20:4(5Z,8Z,11Z,13E)+=O(15)/18:3(9Z,12Z,15Z)); PC(20:4(5Z,8Z,11Z,13E)+=O(15)/18:4(6Z,9Z,12Z,15Z)); PC(20:4(5Z,8Z,11Z,13E)+=O(15)/20:0); PC(20:4(5Z,8Z,11Z,13E)+=O(15)/20:1(11Z)); PC(20:4(5Z,8Z,11Z,13E)+=O(15)/20:2(11Z,14Z)); PC(20:4(5Z,8Z,11Z,13E)+=O(15)/20:3(5Z,8Z,11Z)); PC(20:4(5Z,8Z,11Z,13E)+=O(15)/20:3(8Z,11Z,14Z)); PC(20:4(5Z,8Z,11Z,13E)+=O(15)/20:4(5Z,8Z,11Z,14Z)); PC(20:4(5Z,8Z,11Z,13E)+=O(15)/20:4(8Z,11Z,14Z,17Z)); PC(20:4(5Z,8Z,11Z,13E)+=O(15)/20:5(5Z,8Z,11Z,14Z,17Z)); PC(20:4(5Z,8Z,11Z,13E)+=O(15)/22:0); PC(20:4(5Z,8Z,11Z,13E)+=O(15)/22:1(13Z)); PC(20:4(5Z,8Z,11Z,13E)+=O(15)/22:2(13Z,16Z)); PC(20:4(5Z,8Z,11Z,13E)+=O(15)/22:4(7Z,10Z,13Z,16Z)); PC(20:4(5Z,8Z,11Z,13E)+=O(15)/22:5(4Z,7Z,10Z,13Z,16Z)); PC(20:4(5Z,8Z,11Z,13E)+=O(15)/22:5(7Z,10Z,13Z,16Z,19Z)); PC(20:4(5Z,8Z,11Z,13E)+=O(15)/22:6(4Z,7Z,10Z,13Z,16Z,19Z)); PC(20:4(5Z,8Z,11Z,13E)+=O(15)/24:0); PC(20:4(5Z,8Z,11Z,13E)+=O(15)/24:1(15Z)); PC(20:4(5Z,8Z,11Z,13E)+=O(15)/2:0); PC(20:4(5Z,8Z,11Z,13E)+=O(15)/DiMe(11,3)); PC(20:4(5Z,8Z,11Z,13E)+=O(15)/DiMe(11,5)); PC(20:4(5Z,8Z,11Z,13E)+=O(15)/DiMe(13,5)); PC(20:4(5Z,8Z,11Z,13E)+=O(15)/DiMe(9,3)); PC(20:4(5Z,8Z,11Z,13E)+=O(15)/DiMe(9,5)); PC(20:4(5Z,8Z,11Z,13E)+=O(15)/P-16:0); PC(20:4(5Z,8Z,11Z,13E)+=O(15)/P-18:0); PC(20:4(5Z,8Z,11Z,13E)+=O(15)/P-18:1(11Z)); PC(20:4(5Z,8Z,11Z,13E)+=O(15)/P-18:1(9Z)); PC(20:4(5Z,8Z,11Z,13E)-OH(15S)/14:0); PC(20:4(5Z,8Z,11Z,13E)-OH(15S)/14:1(9Z)); PC(20:4(5Z,8Z,11Z,13E)-OH(15S)/15:0); PC(20:4(5Z,8Z,11Z,13E)-OH(15S)/16:0); PC(20:4(5Z,8Z,11Z,13E)-OH(15S)/16:1(9Z)); PC(20:4(5Z,8Z,11Z,13E)-OH(15S)/17:0); PC(20:4(5Z,8Z,11Z,13E)-OH(15S)/18:0); PC(20:4(5Z,8Z,11Z,13E)-OH(15S)/18:1(11Z)); PC(20:4(5Z,8Z,11Z,13E)-OH(15S)/18:1(9Z)); PC(20:4(5Z,8Z,11Z,13E)-OH(15S)/18:2(9Z,12Z)); PC(20:4(5Z,8Z,11Z,13E)-OH(15S)/18:3(6Z,9Z,12Z)); PC(20:4(5Z,8Z,11Z,13E)-OH(15S)/18:3(9Z,12Z,15Z)); PC(20:4(5Z,8Z,11Z,13E)-OH(15S)/18:4(6Z,9Z,12Z,15Z)); PC(20:4(5Z,8Z,11Z,13E)-OH(15S)/20:0); PC(20:4(5Z,8Z,11Z,13E)-OH(15S)/20:1(11Z)); PC(20:4(5Z,8Z,11Z,13E)-OH(15S)/20:2(11Z,14Z)); PC(20:4(5Z,8Z,11Z,13E)-OH(15S)/20:3(5Z,8Z,11Z)); PC(20:4(5Z,8Z,11Z,13E)-OH(15S)/20:3(8Z,11Z,14Z)); PC(20:4(5Z,8Z,11Z,13E)-OH(15S)/20:4(5Z,8Z,11Z,14Z)); PC(20:4(5Z,8Z,11Z,13E)-OH(15S)/20:4(8Z,11Z,14Z,17Z)); PC(20:4(5Z,8Z,11Z,13E)-OH(15S)/20:5(5Z,8Z,11Z,14Z,17Z)); PC(20:4(5Z,8Z,11Z,13E)-OH(15S)/22:0); PC(20:4(5Z,8Z,11Z,13E)-OH(15S)/22:1(13Z)); PC(20:4(5Z,8Z,11Z,13E)-OH(15S)/22:2(13Z,16Z)); PC(20:4(5Z,8Z,11Z,13E)-OH(15S)/22:3(10Z,13Z,16Z)); PC(20:4(5Z,8Z,11Z,13E)-OH(15S)/22:4(7Z,10Z,13Z,16Z)); PC(20:4(5Z,8Z,11Z,13E)-OH(15S)/22:5(4Z,7Z,10Z,13Z,16Z)); PC(20:4(5Z,8Z,11Z,13E)-OH(15S)/22:5(7Z,10Z,13Z,16Z,19Z)); PC(20:4(5Z,8Z,11Z,13E)-OH(15S)/22:6(4Z,7Z,10Z,13Z,16Z,19Z)); PC(20:4(5Z,8Z,11Z,13E)-OH(15S)/24:0); PC(20:4(5Z,8Z,11Z,13E)-OH(15S)/24:1(15Z)); PC(20:4(5Z,8Z,11Z,13E)-OH(15S)/2:0); PC(20:4(5Z,8Z,11Z,13E)-OH(15S)/DiMe(11,3)); PC(20:4(5Z,8Z,11Z,13E)-OH(15S)/DiMe(11,5)); PC(20:4(5Z,8Z,11Z,13E)-OH(15S)/DiMe(13,5)); PC(20:4(5Z,8Z,11Z,13E)-OH(15S)/DiMe(9,3)); PC(20:4(5Z,8Z,11Z,13E)-OH(15S)/DiMe(9,5)); PC(20:4(5Z,8Z,11Z,13E)-OH(15S)/P-16:0); PC(20:4(5Z,8Z,11Z,13E)-OH(15S)/P-18:0); PC(20:4(5Z,8Z,11Z,13E)-OH(15S)/P-18:1(11Z)); PC(20:4(5Z,8Z,11Z,13E)-OH(15S)/P-18:1(9Z)); PC(20:4(5Z,8Z,11Z,14Z)-OH(16R)/14:0); PC(20:4(5Z,8Z,11Z,14Z)-OH(16R)/14:1(9Z)); PC(20:4(5Z,8Z,11Z,14Z)-OH(16R)/15:0); PC(20:4(5Z,8Z,11Z,14Z)-OH(16R)/16:0); PC(20:4(5Z,8Z,11Z,14Z)-OH(16R)/16:1(9Z)); PC(20:4(5Z,8Z,11Z,14Z)-OH(16R)/17:0); PC(20:4(5Z,8Z,11Z,14Z)-OH(16R)/18:0); PC(20:4(5Z,8Z,11Z,14Z)-OH(16R)/18:1(11Z)); PC(20:4(5Z,8Z,11Z,14Z)-OH(16R)/18:1(9Z)); PC(20:4(5Z,8Z,11Z,14Z)-OH(16R)/18:2(9Z,12Z)); PC(20:4(5Z,8Z,11Z,14Z)-OH(16R)/18:3(6Z,9Z,12Z)); PC(20:4(5Z,8Z,11Z,14Z)-OH(16R)/18:3(9Z,12Z,15Z)); PC(20:4(5Z,8Z,11Z,14Z)-OH(16R)/18:4(6Z,9Z,12Z,15Z)); PC(20:4(5Z,8Z,11Z,14Z)-OH(16R)/20:0); PC(20:4(5Z,8Z,11Z,14Z)-OH(16R)/20:1(11Z)); PC(20:4(5Z,8Z,11Z,14Z)-OH(16R)/20:2(11Z,14Z)); PC(20:4(5Z,8Z,11Z,14Z)-OH(16R)/20:3(5Z,8Z,11Z)); PC(20:4(5Z,8Z,11Z,14Z)-OH(16R)/20:3(8Z,11Z,14Z)); PC(20:4(5Z,8Z,11Z,14Z)-OH(16R)/20:4(5Z,8Z,11Z,14Z)); PC(20:4(5Z,8Z,11Z,14Z)-OH(16R)/20:4(8Z,11Z,14Z,17Z)); PC(20:4(5Z,8Z,11Z,14Z)-OH(16R)/20:5(5Z,8Z,11Z,14Z,17Z)); PC(20:4(5Z,8Z,11Z,14Z)-OH(16R)/22:0); PC(20:4(5Z,8Z,11Z,14Z)-OH(16R)/22:1(13Z)); PC(20:4(5Z,8Z,11Z,14Z)-OH(16R)/22:2(13Z,16Z)); PC(20:4(5Z,8Z,11Z,14Z)-OH(16R)/22:3(10Z,13Z,16Z)); PC(20:4(5Z,8Z,11Z,14Z)-OH(16R)/22:4(7Z,10Z,13Z,16Z)); PC(20:4(5Z,8Z,11Z,14Z)-OH(16R)/22:5(4Z,7Z,10Z,13Z,16Z)); PC(20:4(5Z,8Z,11Z,14Z)-OH(16R)/22:5(7Z,10Z,13Z,16Z,19Z)); PC(20:4(5Z,8Z,11Z,14Z)-OH(16R)/22:6(4Z,7Z,10Z,13Z,16Z,19Z)); PC(20:4(5Z,8Z,11Z,14Z)-OH(16R)/24:0); PC(20:4(5Z,8Z,11Z,14Z)-OH(16R)/24:1(15Z)); PC(20:4(5Z,8Z,11Z,14Z)-OH(16R)/2:0); PC(20:4(5Z,8Z,11Z,14Z)-OH(16R)/DiMe(11,3)); PC(20:4(5Z,8Z,11Z,14Z)-OH(16R)/DiMe(11,5)); PC(20:4(5Z,8Z,11Z,14Z)-OH(16R)/DiMe(13,5)); PC(20:4(5Z,8Z,11Z,14Z)-OH(16R)/DiMe(9,3)); PC(20:4(5Z,8Z,11Z,14Z)-OH(16R)/DiMe(9,5)); PC(20:4(5Z,8Z,11Z,14Z)-OH(16R)/P-16:0); PC(20:4(5Z,8Z,11Z,14Z)-OH(16R)/P-18:0); PC(20:4(5Z,8Z,11Z,14Z)-OH(16R)/P-18:1(11Z)); PC(20:4(5Z,8Z,11Z,14Z)-OH(16R)/P-18:1(9Z)); PC(20:4(5Z,8Z,11Z,14Z)-OH(17)/14:0); PC(20:4(5Z,8Z,11Z,14Z)-OH(17)/14:1(9Z)); PC(20:4(5Z,8Z,11Z,14Z)-OH(17)/15:0); PC(20:4(5Z,8Z,11Z,14Z)-OH(17)/16:0); PC(20:4(5Z,8Z,11Z,14Z)-OH(17)/16:1(9Z)); PC(20:4(5Z,8Z,11Z,14Z)-OH(17)/17:0); PC(20:4(5Z,8Z,11Z,14Z)-OH(17)/18:0); PC(20:4(5Z,8Z,11Z,14Z)-OH(17)/18:1(11Z)); PC(20:4(5Z,8Z,11Z,14Z)-OH(17)/18:1(9Z)); PC(20:4(5Z,8Z,11Z,14Z)-OH(17)/18:2(9Z,12Z)); PC(20:4(5Z,8Z,11Z,14Z)-OH(17)/18:3(6Z,9Z,12Z)); PC(20:4(5Z,8Z,11Z,14Z)-OH(17)/18:3(9Z,12Z,15Z)); PC(20:4(5Z,8Z,11Z,14Z)-OH(17)/18:4(6Z,9Z,12Z,15Z)); PC(20:4(5Z,8Z,11Z,14Z)-OH(17)/20:0); PC(20:4(5Z,8Z,11Z,14Z)-OH(17)/20:1(11Z)); PC(20:4(5Z,8Z,11Z,14Z)-OH(17)/20:2(11Z,14Z)); PC(20:4(5Z,8Z,11Z,14Z)-OH(17)/20:3(5Z,8Z,11Z)); PC(20:4(5Z,8Z,11Z,14Z)-OH(17)/20:3(8Z,11Z,14Z)); PC(20:4(5Z,8Z,11Z,14Z)-OH(17)/20:4(5Z,8Z,11Z,14Z)); PC(20:4(5Z,8Z,11Z,14Z)-OH(17)/20:4(8Z,11Z,14Z,17Z)); PC(20:4(5Z,8Z,11Z,14Z)-OH(17)/20:5(5Z,8Z,11Z,14Z,17Z)); PC(20:4(5Z,8Z,11Z,14Z)-OH(17)/22:0); PC(20:4(5Z,8Z,11Z,14Z)-OH(17)/22:1(13Z)); PC(20:4(5Z,8Z,11Z,14Z)-OH(17)/22:2(13Z,16Z)); PC(20:4(5Z,8Z,11Z,14Z)-OH(17)/22:3(10Z,13Z,16Z)); PC(20:4(5Z,8Z,11Z,14Z)-OH(17)/22:4(7Z,10Z,13Z,16Z)); PC(20:4(5Z,8Z,11Z,14Z)-OH(17)/22:5(4Z,7Z,10Z,13Z,16Z)); PC(20:4(5Z,8Z,11Z,14Z)-OH(17)/22:5(7Z,10Z,13Z,16Z,19Z)); PC(20:4(5Z,8Z,11Z,14Z)-OH(17)/22:6(4Z,7Z,10Z,13Z,16Z,19Z)); PC(20:4(5Z,8Z,11Z,14Z)-OH(17)/24:0); PC(20:4(5Z,8Z,11Z,14Z)-OH(17)/24:1(15Z)); PC(20:4(5Z,8Z,11Z,14Z)-OH(17)/2:0); PC(20:4(5Z,8Z,11Z,14Z)-OH(17)/DiMe(11,3)); PC(20:4(5Z,8Z,11Z,14Z)-OH(17)/DiMe(11,5)); PC(20:4(5Z,8Z,11Z,14Z)-OH(17)/DiMe(13,5)); PC(20:4(5Z,8Z,11Z,14Z)-OH(17)/DiMe(9,3)); PC(20:4(5Z,8Z,11Z,14Z)-OH(17)/DiMe(9,5)); PC(20:4(5Z,8Z,11Z,14Z)-OH(17)/P-16:0); PC(20:4(5Z,8Z,11Z,14Z)-OH(17)/P-18:0); PC(20:4(5Z,8Z,11Z,14Z)-OH(17)/P-18:1(11Z)); PC(20:4(5Z,8Z,11Z,14Z)-OH(17)/P-18:1(9Z))